AGORA2 Escherichia coli P0304777 7: Valine, leucine, and isoleucine metabolism
Organism: Escherichia coli P0304777 7
29 reactions and 29 genes.

1. acyl-CoA dehydrogenase (Isobutiryl-CoA), EC 1.3.8.1
   2 isobutyryl-CoA(4-) + O2 → 2 2-Methylprop-2-enoyl-CoA + 2 H2O  (cytosol)
   Genes: ECP03047777_RS22505

2. dihydroxy-acid dehydratase (2,3-dihydroxy-3-methylbutanoate), EC 4.2.1.9
   (R)-2,3-Dihydroxy-3-methylbutanoate → 3-methyl-2-oxobutanoate + H2O  (cytosol)
   Genes: 1116168.3.4033.peg

3. 3-methyl-2-oxobutanoate synthase, EC 2.3.3.13, 4.1.3.12
   3-Carboxy-3-hydroxy-4-methylpentanoate + CoA + H+ ⇌ 3-methyl-2-oxobutanoate + Acetyl-CoA + H2O  (cytosol)
   Genes: 1116168.3.68.peg

4. Valine Transaminase, EC 2.6.1.42, 2.6.1.6
   2-Oxoglutarate + L-valine ⇌ 3-methyl-2-oxobutanoate + L-glutamate  (cytosol)
   Genes: 1116168.3.4032_18.peg

5. Valine-pyruvate aminotransferase, reversible, EC 2.6.1.66
   Pyruvate + L-valine ⇌ 3-methyl-2-oxobutanoate + L-alanine  (cytosol)
   Genes: 1116168.3.3774.peg

6. Isoleucine Transaminase, EC 2.6.1.42
   2-Oxoglutarate + L-isoleucine ⇌ 3-methyl-2-oxopentanoate + L-glutamate  (cytosol)
   Genes: 1116168.3.4032_18.peg

7. 2-oxoisovalerate dehydrogenase (acylating; 3-methyl-2-oxopentanoate), EC 1.2.1.25
   3-methyl-2-oxopentanoate + CoA + NAD+ → 2-methylbutanoyl-CoA(4-) + CO2 + NADH  (cytosol)

8. (S)-2-methylbutanoyl-CoA:oxygen 2,3-oxidoreductase, EC 1.3.8.1
   2 2-methylbutanoyl-CoA(4-) + O2 → 2 2-methylcrotonoyl-CoA(4-) + 2 H2O  (cytosol)
   Genes: ECP03047777_RS22505

9. Leucine Transaminase, EC 2.6.1.42, 2.6.1.6, 2.6.1.67
   2-Oxoglutarate + L-leucine ⇌ 4-methyl-2-oxopentanoate + L-glutamate  (cytosol)
   Genes: 1116168.3.4032_18.peg

10. 2-oxoisovalerate dehydrogenase (acylating; 4-methyl-2-oxopentaoate), EC 1.2.1.25
   4-methyl-2-oxopentanoate + CoA + NAD+ ⇌ CO2 + Isovaleryl-CoA + NADH  (cytosol)

11. 3 hydroxyisobutyrate dehydrogenase, EC 1.1.1.31
   3-hydroxy-2-methylpropanoate + NAD+ → 2-methyl-3-oxopropanoate + H+ + NADH  (cytosol)
   Genes: ECP03047777_RS04525 or ECP03047777_RS12035

12. (2R,3S)-3-methylmalate:NAD+ oxidoreductase
   D-erythro-3-Methylmalate + NAD+ → 2-Oxobutanoate + CO2 + NADH  (cytosol)
   Genes: 1116168.3.67.peg

13. (S)-2-Aceto-2-hydroxybutanoate pyruvate-lyase (carboxylating), EC 2.2.1.6
   2-Oxobutanoate + Hydroxy ethyl Thiamin diphosphate ⇌ (S)-2-Aceto-2-hydroxybutanoate + Thiamine diphosphate  (cytosol)
   Genes: 1116168.3.3937_7.peg or 1116168.3.3938_6.peg or 1116168.3.4030_6.peg or 1116168.3.4031_7.peg or 1116168.3.73_6.peg or 1116168.3.74_7.peg

14. (S)-2-Aceto-2-hydroxybutanoate isomerase, EC 1.1.1.86, 5.4.99.3
   (S)-2-Aceto-2-hydroxybutanoate ⇌ (R)-3-Hydroxy-3-methyl-2-oxopentanoate  (cytosol)
   Genes: ECP03047777_RS04870

15. (R)-2,3-Dihydroxy-3-methylpentanoate:NADP+ oxidoreductase, EC 1.1.1.86
   (R)-2,3-Dihydroxy-3-methylpentanoate + NADP+ ⇌ (R)-3-Hydroxy-3-methyl-2-oxopentanoate + H+ + NADPH  (cytosol)
   Genes: ECP03047777_RS04870

16. ketol-acid reductoisomerase (2-Acetolactate), EC 1.1.1.86
   (S)-2-Aceto-2-hydroxybutanoate + H+ + NADPH ⇌ (R)-2,3-Dihydroxy-3-methylpentanoate + NADP+  (cytosol)
   Genes: 1116168.3.4036.peg

17. Dihydroxy-acid dehydratase (2,3-dihydroxy-3-methylpentanoate), EC 4.2.1.9
   (R)-2,3-Dihydroxy-3-methylpentanoate → 3-methyl-2-oxopentanoate + H2O  (cytosol)
   Genes: 1116168.3.4033.peg

18. pyruvatethiamin diphosphate acetaldehydetransferase, EC 2.2.1.6
   H+ + Pyruvate + Thiamine diphosphate → CO2 + Hydroxy ethyl Thiamin diphosphate  (cytosol)
   Genes: ((ECP03047777_RS04900 or ECP03047777_RS05360 or ECP03047777_RS23265) and (ECP03047777_RS23260 or ECP03047777_RS05365 or ECP03047777_RS04895)) or ECP03047777_RS23065

19. 2-Acetolactate pyruvate-lyase (carboxylating), EC 2.2.1.6
   (S)-2-Acetolactate + Thiamine diphosphate ⇌ Hydroxy ethyl Thiamin diphosphate + Pyruvate  (cytosol)
   Genes: 1116168.3.3937_7.peg or 1116168.3.3938_6.peg or 1116168.3.4030_6.peg or 1116168.3.4031_7.peg or 1116168.3.73_6.peg or 1116168.3.74_7.peg

20. Lipoamide synthase, EC 1.2.4.1
   S-Acetyldihydrolipoamide + Thiamine diphosphate → Hydroxy ethyl Thiamin diphosphate + lipoamide  (cytosol)
   Genes: ECP03047777_RS23065

21. 3-isopropylmalate dehydrogenase (EC 1.1.1.85)
   3-Carboxy-2-hydroxy-4-methylpentanoate + NAD+ ⇌ 3-Carboxy-4-methyl-2-oxopentanoate + H+ + NADH  (cytosol)
   Genes: 1116168.3.67.peg

22. 2-Oxo-4-methyl-3-carboxypentanoate decarboxylation, EC 1.1.1.85
   3-Carboxy-4-methyl-2-oxopentanoate + H+ → 4-methyl-2-oxopentanoate + CO2  (cytosol)

23. 3-isopropylmalate dehydratase, EC 4.2.1.33
   3-Carboxy-2-hydroxy-4-methylpentanoate ⇌ 2-Isopropylmaleate + H2O  (cytosol)
   Genes: 1116168.3.65_16.peg or 1116168.3.66_15.peg

24. 2-isopropylmalate hydratase, EC 4.2.1.33
   2-Isopropylmaleate + H2O ⇌ 3-Carboxy-3-hydroxy-4-methylpentanoate  (cytosol)
   Genes: 1116168.3.65_16.peg or 1116168.3.66_15.peg

25. ketol-acid reductoisomerase (2,3-dihydroxy-3-methylbutanoate), EC 1.1.1.86
   (R)-2,3-Dihydroxy-3-methylbutanoate + NADP+ ⇌ (S)-2-Acetolactate + H+ + NADPH  (cytosol)
   Genes: 1116168.3.4036.peg

26. (S)-2-Acetolactate isomerase, EC 5.4.99.3, 1.1.1.86
   (S)-2-Acetolactate ⇌ 2-Oxo-3-hydroxyisovalerate  (cytosol)
   Genes: 1116168.3.4036.peg

27. ketol-acid reductoisomerase (2,3-dihydroxy-3-methylbutanoate), EC 1.1.1.86
   (R)-2,3-Dihydroxy-3-methylbutanoate + NADP+ ⇌ 2-Oxo-3-hydroxyisovalerate + H+ + NADPH  (cytosol)
   Genes: 1116168.3.4036.peg

28. 2-Methylacetyl-CoA thiolase, EC 2.3.1.16
   2-methylacetoacetyl-CoA(4-) + CoA → Acetyl-CoA + Propanoyl-CoA  (cytosol)
   Genes: ECP03047777_RS12030 or ECP03047777_RS12590 or ECP03047777_RS04530

29. Methylmalonyl Coenzyme A Decarboxylase, EC 4.1.1.9
   H+ + (S)-methylmalonyl-CoA(5-) → CO2 + Propanoyl-CoA  (cytosol)
   Genes: ECP03047777_RS09080

Genes: ECP03047777_RS04870, 1116168.3.68.peg, 1116168.3.3937_7.peg, 1116168.3.3938_6.peg, 1116168.3.4030_6.peg, 1116168.3.4031_7.peg, 1116168.3.73_6.peg, 1116168.3.74_7.peg, ECP03047777_RS04900, ECP03047777_RS05360, ECP03047777_RS23265, ECP03047777_RS23260, ECP03047777_RS05365, ECP03047777_RS04895, ECP03047777_RS23065, ECP03047777_RS22505, 1116168.3.4036.peg, 1116168.3.4033.peg, ECP03047777_RS04525, ECP03047777_RS12035, 1116168.3.4032_18.peg, 1116168.3.67.peg, 1116168.3.65_16.peg, 1116168.3.66_15.peg, ECP03047777_RS12030, ECP03047777_RS12590, ECP03047777_RS04530, ECP03047777_RS09080, 1116168.3.3774.peg